Cardiolipin Biosynthesis CL(18:2(9Z,12Z)/16:1(9Z)/18:2(9Z,12Z)/18:2(9Z,12Z)) (SMP0029293, PW030170)

Organism: Homo sapiens
Category: Metabolic

Description:
Cardiolipin (CL) is an important component of the inner mitochondrial membrane where it constitutes about 20% of the total lipid composition. It is essential for the optimal function of numerous enzymes that are involved in mitochondrial energy metabolism. (Wikipedia) Cardiolipin biosynthesis occurs mainly in the mitochondria, but there also exists an alternative synthesis route for CDP-diacylglycerol that takes place in the endoplasmic reticulum. This second route may supplement this pathway. All membrane-localized enzymes are coloured dark green in the image. First, dihydroxyacetone phosphate (or glycerone phosphate) from glycolysis is used by the cytosolic enzyme glycerol-3-phosphate dehydrogenase [NAD(+)] to synthesize sn-glycerol 3-phosphate. Second, the mitochondrial outer membrane enzyme glycerol-3-phosphate acyltransferase esterifies an acyl-group to the sn-1 position of sn-glycerol 3-phosphate to form 1-acyl-sn-glycerol 3-phosphate (lysophosphatidic acid or LPA). Third, the enzyme 1-acyl-sn-glycerol-3-phosphate acyltransferase converts LPA into phosphatidic acid (PA or 1,2-diacyl-sn-glycerol 3-phosphate) by esterifying an acyl-group to the sn-2 position of the glycerol backbone. PA is then transferred to the inner mitochondrial membrane to continue cardiolipin synthesis. Fourth, magnesium-dependent phosphatidate cytidylyltransferase catalyzes the conversion of PA into CDP-diacylglycerol. Fifth, CDP-diacylglycerol--glycerol-3-phosphate 3-phosphatidyltransferase synthesizes phosphatidylglycerophosphate (PGP). Sixth, phosphatidylglycerophosphatase and protein-tyrosine phosphatase dephosphorylates PGP to form phosphatidylglycerol (PG). Last, cardiolipin synthase catalyzes the synthesis of cardiolipin by transferring a phosphatidyl group from a second CDP-diacylglycerol to PG. It requires a divalent metal cation cofactor.

Proteins:
Phosphatidate cytidylyltransferase 2 (CDS2, O95674); Cardiolipin synthase (CRLS1, Q9UJA2); CDP-diacylglycerol--glycerol-3-phosphate 3-phosphatidyltransferase, mitochondrial (PGS1, Q32NB8); Glycerol-3-phosphate acyltransferase 1, mitochondrial (GPAM, Q9HCL2); Glycerol-3-phosphate dehydrogenase [NAD(+)], cytoplasmic (GPD1, P21695); Phosphatidylglycerophosphatase and protein-tyrosine phosphatase 1 (PTPMT1, Q8WUK0); 1-acyl-sn-glycerol-3-phosphate acyltransferase epsilon (AGPAT5, Q9NUQ2)

Metabolites:
CDP-DG(18:2(9Z,12Z)/16:1(9Z)); CDP-DG(18:2(9Z,12Z)/18:2(9Z,12Z)); CL(18:2(9Z,12Z)/16:1(9Z)/18:2(9Z,12Z)/18:2(9Z,12Z)); Coenzyme A; Cytidine monophosphate; Cytidine triphosphate; Dihydroxyacetone phosphate; Glycerol 3-phosphate; Hydrogen Ion; LPA(18:2(9Z,12Z)/0:0); Linoleoyl-CoA; NAD; NADH; PA(18:2(9Z,12Z)/16:1(9Z)); PG(18:2(9Z,12Z)/16:1(9Z)); PGP(18:2(9Z,12Z)/16:1(9Z)); Palmitoleyl-CoA; Phosphate; Pyrophosphate; Water

Steps:
1. NADH + Dihydroxyacetone phosphate + Hydrogen Ion => NAD + Glycerol 3-phosphate; catalysed by Glycerol-3-phosphate dehydrogenase [NAD(+)], cytoplasmic (GPD1)
2. Linoleoyl-CoA + Glycerol 3-phosphate => Coenzyme A + LPA(18:2(9Z,12Z)/0:0); catalysed by Glycerol-3-phosphate acyltransferase 1, mitochondrial (GPAM)
3. LPA(18:2(9Z,12Z)/0:0) + Palmitoleyl-CoA => Coenzyme A + PA(18:2(9Z,12Z)/16:1(9Z)); catalysed by 1-acyl-sn-glycerol-3-phosphate acyltransferase epsilon (AGPAT5)
4. Cytidine triphosphate + PA(18:2(9Z,12Z)/16:1(9Z)) => CDP-DG(18:2(9Z,12Z)/16:1(9Z)) + Pyrophosphate; catalysed by Phosphatidate cytidylyltransferase 2 (CDS2); EC 2.7.7.41
5. CDP-DG(18:2(9Z,12Z)/16:1(9Z)) + Glycerol 3-phosphate => Cytidine monophosphate + PGP(18:2(9Z,12Z)/16:1(9Z)); catalysed by CDP-diacylglycerol--glycerol-3-phosphate 3-phosphatidyltransferase, mitochondrial (PGS1); EC 2.7.8.5
6. Water + PGP(18:2(9Z,12Z)/16:1(9Z)) => PG(18:2(9Z,12Z)/16:1(9Z)) + Phosphate; catalysed by Phosphatidylglycerophosphatase and protein-tyrosine phosphatase 1 (PTPMT1)
7. PG(18:2(9Z,12Z)/16:1(9Z)) + CDP-DG(18:2(9Z,12Z)/18:2(9Z,12Z)) => Cytidine monophosphate + CL(18:2(9Z,12Z)/16:1(9Z)/18:2(9Z,12Z)/18:2(9Z,12Z)); catalysed by Cardiolipin synthase (CRLS1)

Linked pathways:
Glycolysis via Dihydroxyacetone phosphate

References:
PMID 16678169, PMID 21173190, PMID 22409430, PMID 18238778, PMID 16460752, PMID 24549054, PMID 7772607, PMID 14702039, PMID 17974005